Model Exported from COBRA Toolbox (emilpaulitz/PCM): galactolipid synthesis, eukaryotic pathway
Organism: an organism or community that the file does not name
17 reactions and 3 genes.

1. monogalactosyldiacylglycerol synthase (MGDGS_h3), EC 2.4.1.46
   UDP-alpha-D-galactose [chloroplast] + [GL0201] DG(16:0/18:2(9Z,12Z)), eukaryotic [chloroplastMembrane] + 0.447731 prot_standard [chloroplast] -> Uridine diphosphate [chloroplast] + H+, proton [chloroplast] + [GL0501] MGDG(16:0/18:2(9Z,12Z)), eukaryotic [chloroplastMembrane]
   KEGG R02691; MetaNetX MNXR147755

2. omega-6 fatty acid desaturase, chloroplastic (FAD6_h12), EC 1.14.19.23
   O2, oxygen [chloroplast] + 2 H+, proton [chloroplast] + 2 Reduced ferredoxin [chloroplast] + [GL0501] MGDG(18:1(9Z)/18:2(9Z,12Z)) [chloroplastMembrane] + 91.6688 prot_G01000 [chloroplast] -> 2 H2O, water [chloroplast] + 2 Oxidized ferredoxin [chloroplast] + [GL0501] MGDG(18:2(9Z,12Z)/18:2(9Z,12Z)) [chloroplastMembrane]
   Genes: ATShahdara_4G37920

3. sn-2 acyl-lipid omega-3 desaturase, chloroplastic (FAD7_8_h12_EXP_1), EC 1.14.19.35
   O2, oxygen [chloroplast] + 2 H+, proton [chloroplast] + 2 Reduced ferredoxin [chloroplast] + [GL0501] MGDG(18:2(9Z,12Z)/18:2(9Z,12Z)) [chloroplastMembrane] + 70.4346 prot_G00901 [chloroplast] -> 2 H2O, water [chloroplast] + 2 Oxidized ferredoxin [chloroplast] + [GL0501] MGDG(18:2(9Z,12Z)_18:3(9Z,12Z,15Z)) [chloroplastMembrane]
   Genes: ATShahdara_3G22600

4. sn-2 acyl-lipid omega-3 desaturase, chloroplastic (FAD7_8_h13_EXP_1), EC 1.14.19.35
   O2, oxygen [chloroplast] + 2 H+, proton [chloroplast] + 2 Reduced ferredoxin [chloroplast] + [GL0501] MGDG(18:2(9Z,12Z)_18:3(9Z,12Z,15Z)) [chloroplastMembrane] + 70.4346 prot_G00901 [chloroplast] -> 2 H2O, water [chloroplast] + 2 Oxidized ferredoxin [chloroplast] + [GL0501] MGDG(18:3(9Z,12Z,15Z)/18:3(9Z,12Z,15Z)) [chloroplastMembrane]
   Genes: ATShahdara_3G22600

5. sn-2 acyl-lipid omega-3 desaturase, chloroplastic (FAD7_8_h13_EXP_2), EC 1.14.19.35
   O2, oxygen [chloroplast] + 2 H+, proton [chloroplast] + 2 Reduced ferredoxin [chloroplast] + [GL0501] MGDG(18:2(9Z,12Z)_18:3(9Z,12Z,15Z)) [chloroplastMembrane] + 69.0637 prot_G01386 [chloroplast] -> 2 H2O, water [chloroplast] + 2 Oxidized ferredoxin [chloroplast] + [GL0501] MGDG(18:3(9Z,12Z,15Z)/18:3(9Z,12Z,15Z)) [chloroplastMembrane]
   Genes: ATShahdara_5G14320

6. sn-2 acyl-lipid omega-3 desaturase, chloroplastic (FAD7_8_h12_EXP_2), EC 1.14.19.35
   O2, oxygen [chloroplast] + 2 H+, proton [chloroplast] + 2 Reduced ferredoxin [chloroplast] + [GL0501] MGDG(18:2(9Z,12Z)/18:2(9Z,12Z)) [chloroplastMembrane] + 69.0637 prot_G01386 [chloroplast] -> 2 H2O, water [chloroplast] + 2 Oxidized ferredoxin [chloroplast] + [GL0501] MGDG(18:2(9Z,12Z)_18:3(9Z,12Z,15Z)) [chloroplastMembrane]
   Genes: ATShahdara_5G14320

7. omega-6 fatty acid desaturase, chloroplastic (FAD6_h13), EC 1.14.19.23
   O2, oxygen [chloroplast] + 2 H+, proton [chloroplast] + 2 Reduced ferredoxin [chloroplast] + [GL0501] DGDG(18:1(9Z)_18:2(9Z,12Z)) [chloroplastMembrane] + 91.6688 prot_G01000 [chloroplast] -> 2 H2O, water [chloroplast] + 2 Oxidized ferredoxin [chloroplast] + [GL0501] DGDG(18:2(9Z,12Z)/18:2(9Z,12Z)) [chloroplastMembrane]
   Genes: ATShahdara_4G37920

8. sn-2 acyl-lipid omega-3 desaturase, chloroplastic (FAD7_8_h15_EXP_1), EC 1.14.19.35
   O2, oxygen [chloroplast] + 2 H+, proton [chloroplast] + 2 Reduced ferredoxin [chloroplast] + [GL0501] DGDG(18:2(9Z,12Z)/18:2(9Z,12Z)) [chloroplastMembrane] + 70.4346 prot_G00901 [chloroplast] -> 2 H2O, water [chloroplast] + 2 Oxidized ferredoxin [chloroplast] + [GL0501] DGDG(18:2(9Z,12Z)_18:3(9Z,12Z,15Z)) [chloroplastMembrane]
   Genes: ATShahdara_3G22600

9. sn-2 acyl-lipid omega-3 desaturase, chloroplastic (FAD7_8_h16_EXP_1), EC 1.14.19.35
   O2, oxygen [chloroplast] + 2 H+, proton [chloroplast] + 2 Reduced ferredoxin [chloroplast] + [GL0501] DGDG(18:2(9Z,12Z)_18:3(9Z,12Z,15Z)) [chloroplastMembrane] + 70.4346 prot_G00901 [chloroplast] -> 2 H2O, water [chloroplast] + 2 Oxidized ferredoxin [chloroplast] + [GL0501] DGDG(18:3(9Z,12Z,15Z)/18:3(9Z,12Z,15Z)) [chloroplastMembrane]
   Genes: ATShahdara_3G22600

10. sn-2 acyl-lipid omega-3 desaturase, chloroplastic (FAD7_8_h16_EXP_2), EC 1.14.19.35
   O2, oxygen [chloroplast] + 2 H+, proton [chloroplast] + 2 Reduced ferredoxin [chloroplast] + [GL0501] DGDG(18:2(9Z,12Z)_18:3(9Z,12Z,15Z)) [chloroplastMembrane] + 69.0637 prot_G01386 [chloroplast] -> 2 H2O, water [chloroplast] + 2 Oxidized ferredoxin [chloroplast] + [GL0501] DGDG(18:3(9Z,12Z,15Z)/18:3(9Z,12Z,15Z)) [chloroplastMembrane]
   Genes: ATShahdara_5G14320

11. sn-2 acyl-lipid omega-3 desaturase, chloroplastic (FAD7_8_h15_EXP_2), EC 1.14.19.35
   O2, oxygen [chloroplast] + 2 H+, proton [chloroplast] + 2 Reduced ferredoxin [chloroplast] + [GL0501] DGDG(18:2(9Z,12Z)/18:2(9Z,12Z)) [chloroplastMembrane] + 69.0637 prot_G01386 [chloroplast] -> 2 H2O, water [chloroplast] + 2 Oxidized ferredoxin [chloroplast] + [GL0501] DGDG(18:2(9Z,12Z)_18:3(9Z,12Z,15Z)) [chloroplastMembrane]
   Genes: ATShahdara_5G14320

12. sn-2 acyl-lipid omega-3 desaturase, chloroplastic (FAD7_8_h11_EXP_1), EC 1.14.19.35
   O2, oxygen [chloroplast] + 2 H+, proton [chloroplast] + 2 Reduced ferredoxin [chloroplast] + [GL0501] MGDG(16:0/18:2(9Z,12Z)), eukaryotic [chloroplastMembrane] + 70.4346 prot_G00901 [chloroplast] -> 2 H2O, water [chloroplast] + 2 Oxidized ferredoxin [chloroplast] + [GL0501] MGDG(16:0/18:3(9Z,12Z,15Z)), eukaryotic [chloroplastMembrane]
   Genes: ATShahdara_3G22600

13. sn-2 acyl-lipid omega-3 desaturase, chloroplastic (FAD7_8_h11_EXP_2), EC 1.14.19.35
   O2, oxygen [chloroplast] + 2 H+, proton [chloroplast] + 2 Reduced ferredoxin [chloroplast] + [GL0501] MGDG(16:0/18:2(9Z,12Z)), eukaryotic [chloroplastMembrane] + 69.0637 prot_G01386 [chloroplast] -> 2 H2O, water [chloroplast] + 2 Oxidized ferredoxin [chloroplast] + [GL0501] MGDG(16:0/18:3(9Z,12Z,15Z)), eukaryotic [chloroplastMembrane]
   Genes: ATShahdara_5G14320

14. sn-2 acyl-lipid omega-3 desaturase, chloroplastic (FAD7_8_h14_EXP_1), EC 1.14.19.35
   O2, oxygen [chloroplast] + 2 H+, proton [chloroplast] + 2 Reduced ferredoxin [chloroplast] + [GL0501] DGDG(16:0/18:2(9Z,12Z)), eukaryotic [chloroplastMembrane] + 70.4346 prot_G00901 [chloroplast] -> 2 H2O, water [chloroplast] + 2 Oxidized ferredoxin [chloroplast] + [GL0501] DGDG(16:0/18:3(9Z,12Z,15Z)), eukaryotic [chloroplastMembrane]
   Genes: ATShahdara_3G22600

15. sn-2 acyl-lipid omega-3 desaturase, chloroplastic (FAD7_8_h14_EXP_2), EC 1.14.19.35
   O2, oxygen [chloroplast] + 2 H+, proton [chloroplast] + 2 Reduced ferredoxin [chloroplast] + [GL0501] DGDG(16:0/18:2(9Z,12Z)), eukaryotic [chloroplastMembrane] + 69.0637 prot_G01386 [chloroplast] -> 2 H2O, water [chloroplast] + 2 Oxidized ferredoxin [chloroplast] + [GL0501] DGDG(16:0/18:3(9Z,12Z,15Z)), eukaryotic [chloroplastMembrane]
   Genes: ATShahdara_5G14320

16. digalactosyldiacylglycerol synthase (DGDGS_h13), EC 2.4.1.241
   UDP-alpha-D-galactose [chloroplast] + [GL0501] MGDG(16:0/18:2(9Z,12Z)), eukaryotic [chloroplastMembrane] + 0.447731 prot_standard [chloroplast] -> Uridine diphosphate [chloroplast] + H+, proton [chloroplast] + [GL0501] DGDG(16:0/18:2(9Z,12Z)), eukaryotic [chloroplastMembrane]
   KEGG R04469; MetaNetX MNXR148749

17. monogalactosyldiacylglycerol synthase (MGDGS_h4), EC 2.4.1.46
   UDP-alpha-D-galactose [chloroplast] + [GL0201] DG(18:2(9Z,12Z)/18:2(9Z,12Z)) [chloroplastMembrane] + 0.447731 prot_standard [chloroplast] -> Uridine diphosphate [chloroplast] + H+, proton [chloroplast] + [GL0501] MGDG(18:2(9Z,12Z)/18:2(9Z,12Z)) [chloroplastMembrane]
   KEGG R02691; MetaNetX MNXR147755

Genes: ATShahdara_4G37920, ATShahdara_3G22600, ATShahdara_5G14320